Butanoate metabolism in Escherichia coli DEC7B
Subsystem of AGORA2 Escherichia coli DEC7B, a genome-scale metabolic model of Escherichia coli DEC7B, version 2.01. It holds 9 reactions and 10 genes.

1. (S)-3-Hydroxybutanoyl-coa[c] 3-epimerase (3HBCOAE), EC 5.1.2.3
   (S)-3-hydroxybutanoyl-CoA(4-) <=> (R)-3-hydroxybutanoyl-CoA(4-)  (cytosol)
   Genes: (ECDEC7B_RS11920 or ECDEC7B_RS04755) or (ECDEC7B_RS04755 or ECDEC7B_RS11920)

2. Acetyl-CoA:acetoacetyl-CoA transferase, reversible (ACACCTr), EC 2.8.3.8
   Acetoacetyl-CoA + Acetate <=> Acetoacetate + Acetyl-CoA  (cytosol)
   Genes: (ECDEC7B_RS12490 or ECDEC7B_RS15235) and (ECDEC7B_RS15235 or ECDEC7B_RS12495)

3. (R)-3-Hydroxybutanoate:NAD+ oxidoreductase (BDH), EC 1.1.1.30
   (R)-3-hydroxybutyrate + NAD+ <=> Acetoacetate + H+ + NADH  (cytosol)
   Genes: ECDEC7B_RS10250

4. Acetyl-CoA:butyrate-CoA transferase, reversible (BUTCTr), EC 2.8.3.8
   Acetate + Butanoyl-CoA <=> Acetyl-CoA + Butyrate  (cytosol)
   Genes: (ECDEC7B_RS15235 or ECDEC7B_RS12495) and (ECDEC7B_RS15235 or ECDEC7B_RS12490)

5. R R butanediol dehydrogenase (BTDD_RR), EC 1.1.1.4
   R R 2 3 Butanediol + NAD+ <=> (R)-Acetoin + H+ + NADH  (cytosol)
   Genes: ECDEC7B_RS00470

6. glutaryl-CoA dehydrogenase (GLUTCOADH2), EC 1.3.8.6
   FAD + glutaryl-CoA(5-) + H+ => crotonoyl-CoA(4-) + CO2 + FADH2  (cytosol)

7. malate decarboxylating oxidoreductase (decarboxylating) (MALDDH), EC 1.1.1.83
   D-Malate + NAD+ => CO2 + NADH + Pyruvate  (cytosol)
   Genes: ECDEC7B_RS14730 and ECDEC7B_RS14730

8. succinate-semialdehyde dehydrogenase (NAD), reversible (SSALxr), EC 1.2.1.16, 1.2.1.24
   H2O + NAD+ + Succinic semialdehyde <=> 2 H+ + NADH + Succinate  (cytosol)
   Genes: ECDEC7B_RS16155

9. succinate-semialdehyde dehydrogenase (NADP), reversible (SSALyr), EC 1.2.1.16
   H2O + NADP+ + Succinic semialdehyde <=> 2 H+ + NADPH + Succinate  (cytosol)
   Genes: ECDEC7B_RS10630